Exchange and demand reactions in an organism or community that the file does not name
Subsystem of D2R18 (sirno/niche_expansion_data), a genome-scale metabolic model of an organism or community that the file does not name. It holds 168 reactions.

Boundary reactions, extracellular space, both ways: D-Glucose; H2O; 2',3'-Cyclic AMP; 2',3'-Cyclic CMP; 2',3'-Cyclic GMP; 2',3'-Cyclic UMP; 2-Dehydro-D-gluconate; H+; 2-Phosphoglycolate; L-Leucine; 3'-AMP; 3'-cmp; 3'-GMP; 3 Hydroxyphenylacetic acid; 3'-UMP; 4-Hydroxybenzaldehyde; 4-Hydroxybenzoate; L-Alanine; Chloride; Dextrin; L-Arabinose; Acetoacetate; Acetaldehyde; N-Acetyl-D-glucosamine; Acetate; Choline; Phosphate; R Acetoin; Adenosine; Ammonium; L-Asparagine; D-Alanine; L-Glutamine; Glycine; L-Serine; L-Threonine; L-Arginine; Cys-Gly; Maltose; Maltotriose; N-Acetyl-D-glucosamine(anhydrous)N-Acetylmuramic acid; D Arabinose; Fe3+; L-Lysine; Ornithine; L-Aspartate; Potassium; L-Proline; Methanol; Butanesulfonate; Butanesulfonate; Butyrate (n-C4:0); Benzaldehyde; Benzoate; Calcium; Choline sulfate; Magnesium; Mn2+; Co2+; Zinc; Succinate; Formate; Cold adapted KDO(2)-lipid (A); Oxalate; CO2; Carbon monoxide; Cu2+; Cu+; O2; L-Glutamate; Cytidine; Dimethyl sulfide; Dimethyl sulfoxide; Deoxyribose; 1-deoxy-D-xylulose; D-Galacturonate; Ethanolamine; Ethanesulfonate; Ethanesulfonate; Ethanol; H2; Fe2+; Fe(III)dicitrate; Enterochelin; Fe-enterobactin; Formamide; D-Fructose; Sn-Glycero-3-phosphocholine; Sn-Glycero-3-phospho-1-inositol; Glycerophosphoserine; D-Galactose; D-Galactonate; D Galactarate; D-Galactarate; Galactomannan(n=4 repeat units mannose, alpha-1,4 man); Galactomannan(n=6 repeat units mannose, alpha-1,4 man); D-Glucosamine; Glucomannan (n=4 repeat units, glc beta-1,4 man); Glucomannan (n=6 repeat units, glc beta-1,4 man); D-Glucuronate; Glycerol 3-phosphate; Glycine betaine; Glycerol 2-phosphate; Glycerol; Guanosine; Guanine; Hydrogen sulfide; Protoheme; Hexanesulfonate; L-Histidine; 4-Hydroxyphenylacetate; Hypoxanthine; Taurine; L-Isoleucine; Myo-Inositol; Isethionic acid; Isethionate; KDO(2)-lipid IV(A); Lactose; L-Cysteate; KDO(2)-lipid (A); Maltoheptaose; Maltohexaose; Maltopentaose; Maltotetraose; D-Mannose 1-phosphate; D-Mannose; Mannobiose (beta-1,4); Mannotetraose; L-Methionine; L Methionine S oxide; Molybdate; Methanesulfonate; Nitrite; Nitrate; Nitric oxide; Undecaprenyl diphosphate galactose-rhamnose-mannose-abequose-acetyl; Propionate (n-C3:0); L-Prolinylglycine; Putrescine; Pyridoxine; Pyruvate; Sulfate; L-Valine; Raffinose; Spermidine; Urea; D-Ribose; Salmochelin-S4-Fe-III; Salmochelin-S4.
Boundary reactions, extracellular space, both ways: D-Sorbitol; Sulfite; Sulfur; Sucrose; Sulfoacetate; Sulfoacetate; Thiamin; Toluene; Trehalose; Thiosulfate; Vanillate; Xanthine; D-Xylose.
Boundary reactions, cytosol, leaves the system: 5'-deoxyribose; Bis-molybdopterin guanine dinucleotide; Heme O; Lipoate (protein bound); Siroheme.